Yersinia pestis CO92 (ModelSEED/ProjectNotebooks): Lipopolysaccharide biosynthesis
Organism: Yersinia pestis CO92
18 reactions and 18 genes.
The model file names no subsystems; reactions are grouped by the subsystem or pathway that their identifiers have in BiGG, VMH, KEGG or MetaCyc, so a group may be only a fragment of its pathway.

1. 2-Dehydro-3-deoxy-D-octonate-8-phosphate (rxn02331), EC 2.5.1.55, 4.1.2.16
   D-Arabinose5-phosphate + H2O + Phosphoenolpyruvate → 3-Deoxy-D-manno-octulosonate8-phosphate + H+ + Phosphate  (cytosol)
   Genes: peg_2093

2. 3-Deoxy-D-manno-octulosonate-8-phosphate 8-phosphohydrolase (rxn02404), EC 3.1.3.45
   3-Deoxy-D-manno-octulosonate8-phosphate + H2O → KDO + H+ + Phosphate  (cytosol)
   Genes: peg_3551

3. CTP:3-deoxy-D-manno-octulosonate cytidylyltransferase (rxn02405), EC 2.7.7.38
   KDO + CTP → CMP-KDO + PPi  (cytosol)
   Genes: peg_1509

4. 3-deoxy-D-manno-octulosonic acid transferase (rxn03182), EC 2.4.99.12
   Lipid IV(A) + CMP-KDO ⇌ CMP + KDO-lipid IV(A)  (cytosol)
   Genes: peg_237

5. 3-deoxy-D-manno-octulosonic acid transferase (rxn03439), EC 2.4.99.13
   CMP-KDO + KDO-lipid IV(A) ⇌ kdo2-lipid iva + CMP  (cytosol)
   Genes: peg_237

6. Endotoxin Synthesis (lauroyl transferase) (rxn06865), EC 2.3.1.-, 2.3.1.241
   Dodecanoyl-ACP + kdo2-lipid iva → ACP + Lauroyl-KDO2-lipid IV(A)  (cytosol)
   Genes: INITIAL

7. Endotoxin Synthesis (myristoyl transferase) (rxn06848), EC 2.3.1.-
   Myristoyl-ACP + Lauroyl-KDO2-lipid IV(A) → ACP + kdo2-lipid a  (cytosol)
   Genes: peg_2131 or peg_3603

8. (R)-3-Hydroxytetradecanoly-[acyl-carrier-protein]:UDP-N-acetyl- (rxn06729), EC 2.3.1.129
   HMA + UDP-N-acetylglucosamine → UDP-3-O-(beta-hydroxymyristoyl)-N-acetylglucosamine + ACP  (cytosol)
   Genes: peg_1185

9. UDP-3-O-acetylglucosamine deacetylase (rxn03146), EC 3.5.1.108
   H2O + UDP-3-O-(beta-hydroxymyristoyl)-N-acetylglucosamine ⇌ Acetate + UDP-3-O-(beta-hydroxymyristoyl)-D-glucosamine  (cytosol)
   Genes: peg_718

10. UDP-3-O-(3-hydroxymyristoyl)glucosamine acyltransferase (rxn06723), EC 2.3.1.191
   HMA + UDP-3-O-(beta-hydroxymyristoyl)-D-glucosamine → UDP-2,3-bis(3-hydroxytetradecanoyl)glucosamine + ACP + H+  (cytosol)
   Genes: peg_1183

11. UDP-2,3-bis(3-hydroxytetradecanoyl)glucosamine diphosphatase (rxn03130), EC 3.6.1.54
   UDP-2,3-bis(3-hydroxytetradecanoyl)glucosamine + H2O → Lipid X + UMP  (cytosol)
   Genes: peg_3081

12. UDP-2,3-bis(3-hydroxytetradecanoyl)-beta-D-glucosamine:2,3-bis-(3- (rxn03159), EC 2.4.1.182
   UDP-2,3-bis(3-hydroxytetradecanoyl)glucosamine + Lipid X ⇌ UDP + Lipid A disaccharide  (cytosol)
   Genes: peg_1186

13. ATP:2,3,2',3'-tetrakis(3-hydroxytetradecanoyl)-D-glucosaminyl-beta- (rxn03181), EC 2.7.1.130
   ATP + Lipid A disaccharide ⇌ ADP + Lipid IV(A)  (cytosol)
   Genes: peg_1505

14. sedoheptulose 7-phosphate isomerase (rxn03917), EC 5.3.1.28
   Sedoheptulose7-phosphate ⇌ D-Glycero-D-manno-heptose7-phosphate  (cytosol)
   Genes: peg_3523 or peg_3231

15. D-glycero-D-manno-heptose 7-phosphate kinase (rxn03918), EC 2.7.1.167
   ATP + D-Glycero-D-manno-heptose7-phosphate ⇌ D-Glycero-D-manno-heptose1-7-bisphosphate + ADP  (cytosol)
   Genes: peg_808

16. D-glycero-D-manno-heptose 1,7-bisphosphate phosphatase (rxn03919), EC 3.1.3.82
   D-Glycero-D-manno-heptose1-7-bisphosphate + H2O → D-Glycero-D-manno-heptose1-phosphate + H+ + Phosphate  (cytosol)
   Genes: peg_1204

17. D-glycero-D-manno-hepose 1-phosphate adenyltransferase (rxn03916), EC 2.7.7.70
   ATP + D-Glycero-D-manno-heptose1-phosphate ⇌ ADP-D-glycero-D-manno-heptose + PPi  (cytosol)
   Genes: peg_808

18. ADP-D-glycero-D-manno-heptose 6-epimerase (rxn03511), EC 5.1.3.20
   ADP-D-glycero-D-manno-heptose ⇌ ADP-L-glycero-D-manno-heptose  (cytosol)
   Genes: peg_240

Genes: peg_237, peg_1505, peg_2093, peg_1183, peg_1185, peg_808, peg_1204, peg_3523, peg_3231, peg_3551, peg_1509, peg_240, peg_718, peg_3081, peg_1186, peg_2131, peg_3603, INITIAL